A KEGG organism pathway
Organism: Mesomycoplasma hyopneumoniae 7422 (Prokaryotes > Bacteria > Mycoplasmatota > Mesomycoplasma)
Genes are placed on KEGG's reference pathway by orthology. The organism may not use every step.

## Reactions
- alpha-D-Glucose => alpha-D-Glucose 6-phosphate. ATP + alpha-D-Glucose <=> ADP + alpha-D-Glucose 6-phosphate (R01786, EC 2.7.1.2). Catalysed by glucokinase: MHL_3109.
- D-Fructose 6-phosphate <=> D-Mannose 6-phosphate. D-Mannose 6-phosphate <=> D-Fructose 6-phosphate (R00772, EC 5.3.1.8). Catalysed by mannose-6-phosphate isomerase: MHL_2808.
- D-Glucosamine 6-phosphate => D-Fructose 6-phosphate. D-Glucosamine 6-phosphate + H2O <=> D-Fructose 6-phosphate + Ammonia (R00765, EC 3.5.99.6). Catalysed by glucosamine-6-phosphate deaminase: nagB (MHL_2157).
- N-Acetyl-D-glucosamine 6-phosphate => D-Glucosamine 6-phosphate. N-Acetyl-D-glucosamine 6-phosphate + H2O <=> D-Glucosamine 6-phosphate + Acetate (R02059, EC 3.5.1.25). Catalysed by N-acetylglucosamine-6-phosphate deacetylase: nagA (MHL_3515).
- N-Acetyl-D-glucosamine => N-Acetyl-D-glucosamine 6-phosphate. Protein N(pi)-phospho-L-histidine + N-Acetyl-D-glucosamine <=> Protein histidine + N-Acetyl-D-glucosamine 6-phosphate (R05199, EC 2.7.1.193). Catalysed by N-acetylglucosamine PTS system EIICBA or EIICB component: MHL_3165.
- alpha-D-Glucose 6-phosphate <=> beta-D-Fructose 6-phosphate (R02740, EC 5.3.1.9). Catalysed by glucose-6-phosphate isomerase: pgiB (MHL_3151).
- alpha-D-Glucose 6-phosphate <=> D-Fructose 6-phosphate (R13199, EC 5.3.1.9). Catalysed by glucose-6-phosphate isomerase: pgiB.

This pathway is Amino sugar and nucleotide sugar metabolism - Mesomycoplasma hyopneumoniae 7422.
KEGG pathway mhyo00520
Class: Metabolism > Glycan biosynthesis and metabolism
